Base excision repair - Mycoplasmoides gallisepticum R(high)
KEGG pathway mgh03410
Organism: Mycoplasmoides gallisepticum R(high) (Prokaryotes > Bacteria > Mycoplasmatota > Mycoplasmoides)
The steps and any description are KEGG's general ones. This genome's genes are matched to them by orthology.
Class: Genetic Information Processing > Replication and repair

Base excision repair (BER) is the predominant DNA damage repair pathway for the processing of small base lesions, derived from oxidation and alkylation damages. BER is normally defined as DNA repair initiated by lesion-specific DNA glycosylases and completed by either of the two sub-pathways: short-patch BER where only one nucleotide is replaced and long-patch BER where 2-13 nucleotides are replaced. Each sub-pathway of BER relies on the formation of protein complexes that assemble at the site of the DNA lesion and facilitate repair in a coordinated fashion. This process of complex formation appears to provide an increase in specificity and efficiency to the BER pathway, thereby facilitating the maintenance of genome integrity by preventing the accumulation of highly toxic repair intermediates.

## Genes
- nfo (MGAH_1293): Endonuclease 4 [K01151; EC 3.1.21.2]
- lig (MGAH_0569): DNA ligase [K01972; EC 6.5.1.2]
- ung (MGAH_0415): Uracil-DNA glycosylase [K03648; EC 3.2.2.27]
- mutM (MGAH_1053): Formamidopyrimidine-DNA glycosylase [K10563; EC 3.2.2.23, 4.2.99.18]
